Pathway: Biosynthesis of cofactors - Pseudophryne corroboree (corroboree frog)
KEGG pathway pcob01240
Organism: Pseudophryne corroboree (corroboree frog) (Eukaryotes > Animals > Amphibians > Anura)
Genes are placed on KEGG's reference pathway by orthology. The organism may not use every step.
Class: Pathway map

Adenine ribonucleotide biosynthesis, IMP => ADP,ATP (module M00049, complete in this genome)
(1) IMP => N6-(1,2-Dicarboxyethyl)-AMP. GTP + IMP + L-Aspartate <=> GDP + Orthophosphate + N6-(1,2-Dicarboxyethyl)-AMP (R01135, EC 6.3.4.4). Catalysed by adenylosuccinate synthase: 134910040, ADSS1 (134980558).
(2) N6-(1,2-Dicarboxyethyl)-AMP => AMP. N6-(1,2-Dicarboxyethyl)-AMP <=> Fumarate + AMP (R01083, EC 4.3.2.2). Catalysed by adenylosuccinate lyase: ADSL (134958259).
(3) AMP => ADP. ATP + AMP <=> 2 ADP (R00127, EC 2.7.4.3). Catalysed by adenylate kinase: AK6 (135059391). Alternatively: Nucleoside triphosphate + AMP <=> NDP + ADP (R00333, EC 2.7.4.10). Catalysed by nucleoside-triphosphate--adenylate kinase: AK3 (134897113).
(4) ADP => ATP. ATP + NDP <=> ADP + Nucleoside triphosphate (R00331, EC 2.7.4.6). Catalysed by nucleoside-diphosphate kinase: NME3 (134945400).

Pyrimidine ribonucleotide biosynthesis, UMP => UDP/UTP,CDP/CTP (module M00052, complete in this genome)
(1) UMP <=> UDP. ATP + UMP <=> ADP + UDP (R00158, EC 2.7.4.14). Catalysed by UMP-CMP kinase: CMPK1 (134957588).
(2) UDP <=> UTP. ATP + UDP <=> ADP + UTP (R00156, EC 2.7.4.6). Catalysed by nucleoside-diphosphate kinase: NME3.
(3) UTP => CTP. ATP + UTP + Ammonia <=> ADP + Orthophosphate + CTP (R00571, EC 6.3.4.2). Catalysed by CTP synthase: CTPS1 (135038171), CTPS2 (135049864). Alternatively: ATP + UTP + L-Glutamine + H2O <=> ADP + Orthophosphate + CTP + L-Glutamate (R00573, EC 6.3.4.2). Catalysed by CTP synthase: CTPS1, CTPS2.
(4) CTP <=> CDP. ATP + CDP <=> ADP + CTP (R00570, EC 2.7.4.6). Catalysed by nucleoside-diphosphate kinase: NME3.

Heme biosynthesis, animals and fungi, glycine => heme (module M00868, partly present)
(1) Glycine => 5-Aminolevulinate. Succinyl-CoA + Glycine <=> 5-Aminolevulinate + CoA + CO2 (R00830, EC 2.3.1.37). Catalysed by 5-aminolevulinate synthase: ALAS2 (134948402), ALAS1 (134958611).
(2) 5-Aminolevulinate => Porphobilinogen. 2 5-Aminolevulinate <=> Porphobilinogen + 2 H2O (R00036, EC 4.2.1.24). Catalysed by porphobilinogen synthase: ALAD (134948302).
(3) Porphobilinogen => Hydroxymethylbilane. 4 Porphobilinogen + H2O <=> Hydroxymethylbilane + 4 Ammonia (R00084, EC 2.5.1.61). Catalysed by hydroxymethylbilane synthase: HMBS (134966133).
(4) Hydroxymethylbilane => Uroporphyrinogen III. Reaction R03165. No gene is listed for this step.
(5) Uroporphyrinogen III => Coproporphyrinogen III. Uroporphyrinogen III <=> Coproporphyrinogen III + 4 CO2 (R03197, EC 4.1.1.37). Catalysed by uroporphyrinogen decarboxylase: UROD (134957473).
(6) Coproporphyrinogen III => Protoporphyrinogen IX. Reaction R03220. No gene is listed for this step.
(7) Protoporphyrinogen IX => Protoporphyrin. Reaction R03222. No gene is listed for this step.
(8) Protoporphyrin => Heme. Reaction R00310. No gene is listed for this step.

C1-unit interconversion, eukaryotes (module M00141, partly present)
(1) Tetrahydrofolate => 5,10-Methylenetetrahydrofolate. 5,10-Methylenetetrahydrofolate + Glycine + H2O <=> Tetrahydrofolate + L-Serine (R00945, EC 2.1.2.1). Catalysed by glycine hydroxymethyltransferase: SHMT1 (134945573), SHMT2 (135010966).
(2) 5,10-Methylenetetrahydrofolate <=> 5,10-Methenyltetrahydrofolate. Reaction R01220 or R01218. No gene is listed for this step.
(3) 5,10-Methenyltetrahydrofolate <=> 10-Formyltetrahydrofolate. Reaction R01655. No gene is listed for this step.
(4) 10-Formyltetrahydrofolate => Tetrahydrofolate. Tetrahydrofolate + Formate + ATP <=> ADP + Orthophosphate + 10-Formyltetrahydrofolate (R00943, EC 6.3.4.3). Catalysed by monofunctional C1-tetrahydrofolate synthase, mitochondrial: MTHFD1L (134910177).

Lipoic acid biosynthesis, plants and bacteria, octanoyl-ACP => dihydrolipoyl-E2/H (module M00881, partly present)
(1) Octanoyl-[acp] => [Lipoyl-carrier protein E2]-N6-octanoyl-L-lysine. Reaction R12427. No gene is listed for this step.
(2) [Lipoyl-carrier protein E2]-N6-octanoyl-L-lysine => Enzyme N6-(dihydrolipoyl)lysine. [Lipoyl-carrier protein E2]-N6-octanoyl-L-lysine + [Fe-S] cluster scaffold protein carrying a [4Fe-4S]2+ cluster + 2 S-Adenosyl-L-methionine + 2 Reduced [2Fe-2S] ferredoxin + 8 H+ <=> Enzyme N6-(dihydrolipoyl)lysine + [Fe-S] cluster scaffold protein + 2 Hydrogen sulfide + 4 Fe2+ + 2 L-Methionine + 2 5'-Deoxyadenosine + 2 Oxidized [2Fe-2S] ferredoxin (R12423, EC 2.8.1.8). Catalysed by lipoyl synthase: LIAS (134927802).
(3) From the substrate of step 1: Octanoyl-[acp] => [Glycine cleavage system H]-N6-octanoyl-L-lysine. Reaction R12428. No gene is listed for this step.
(4) [Glycine cleavage system H]-N6-octanoyl-L-lysine => Dihydrolipoylprotein. [Glycine cleavage system H]-N6-octanoyl-L-lysine + [Fe-S] cluster scaffold protein carrying a [4Fe-4S]2+ cluster + 2 S-Adenosyl-L-methionine + 2 Reduced [2Fe-2S] ferredoxin + 8 H+ <=> Dihydrolipoylprotein + [Fe-S] cluster scaffold protein + 2 Hydrogen sulfide + 4 Fe2+ + 2 L-Methionine + 2 5'-Deoxyadenosine + 2 Oxidized [2Fe-2S] ferredoxin (R12424, EC 2.8.1.8). Catalysed by lipoyl synthase: LIAS.

Further reactions
Malonyl-[acp] methyl ester => 3-Ketoglutaryl-[acp] methyl ester. Malonyl-[acp] methyl ester + Malonyl-[acyl-carrier protein] <=> 3-Ketoglutaryl-[acp] methyl ester + CO2 + Acyl-carrier protein (R10115, EC 2.3.1.179). Catalysed by 3-oxoacyl-[acyl-carrier-protein] synthase II: OXSM (134927572).
Glutaryl-[acp] methyl ester => 3-Ketopimeloyl-[acp] methyl ester. Glutaryl-[acp] methyl ester + Malonyl-[acyl-carrier protein] <=> 3-Ketopimeloyl-[acp] methyl ester + CO2 + Acyl-carrier protein (R10119, EC 2.3.1.179). Catalysed by 3-oxoacyl-[acyl-carrier-protein] synthase II: OXSM.
L-Tryptophan => L-Formylkynurenine. L-Tryptophan + Oxygen <=> L-Formylkynurenine (R00678, EC 1.13.11.11). Catalysed by tryptophan 2,3-dioxygenase: TDO2 (134920064).
Deamino-NAD+ => NAD+. ATP + Deamino-NAD+ + L-Glutamine + H2O <=> AMP + Diphosphate + NAD+ + L-Glutamate (R00257, EC 6.3.5.1). Catalysed by NAD+ synthase (glutamine-hydrolysing): NADSYN1 (134968649).
D-Mannose 6-phosphate <=> D-Mannose 1-phosphate (R01818, EC 5.4.2.8). Catalysed by phosphomannomutase: PMM2 (134945153), PMM1 (134958099).
D-Mannose 1-phosphate => GDP-mannose. GTP + D-Mannose 1-phosphate <=> Diphosphate + GDP-mannose (R00885, EC 2.7.7.13). Catalysed by mannose-1-phosphate guanylyltransferase: GMPPA (134944916), GMPPB (134958697).
D-Glucose 1-phosphate => UDP-glucose. UTP + D-Glucose 1-phosphate <=> Diphosphate + UDP-glucose (R00289, EC 2.7.7.9). Catalysed by UTP--glucose-1-phosphate uridylyltransferase: UGP2 (134910433).
UDP-glucose => UDP-glucuronate. UDP-glucose + H2O + 2 NAD+ <=> UDP-glucuronate + 2 NADH + 2 H+ (R00286, EC 1.1.1.22). Catalysed by UDPglucose 6-dehydrogenase: UGDH (134927809), 134933530.
UDP-glucuronate => beta-D-Glucuronoside. UDP-glucuronate + ROH <=> UDP + beta-D-Glucuronoside (R01383, EC 2.4.1.17). Catalysed by glucuronosyltransferase: 134911739.
2-Oxo-3-hydroxy-4-phosphobutanoate <=> O-Phospho-4-hydroxy-L-threonine. O-Phospho-4-hydroxy-L-threonine + 2-Oxoglutarate <=> 2-Oxo-3-hydroxy-4-phosphobutanoate + L-Glutamate (R05085, EC 2.6.1.52). Catalysed by phosphoserine aminotransferase: PSAT1 (134895318).
(R)-4'-Phosphopantothenoyl-L-cysteine => Pantetheine 4'-phosphate. (R)-4'-Phosphopantothenoyl-L-cysteine <=> Pantetheine 4'-phosphate + CO2 (R03269, EC 4.1.1.36). Catalysed by phosphopantothenoylcysteine decarboxylase: PPCDC (134932165).
L-Glutamine => Carbamoyl phosphate. 2 ATP + L-Glutamine + HCO3- + H2O <=> 2 ADP + Orthophosphate + L-Glutamate + Carbamoyl phosphate (R00575, EC 6.3.5.5). Catalysed by carbamoyl-phosphate synthase / aspartate carbamoyltransferase / dihydroorotase: CAD (134993047).
Carbamoyl phosphate => N-Carbamoyl-L-aspartate. Carbamoyl phosphate + L-Aspartate <=> Orthophosphate + N-Carbamoyl-L-aspartate (R01397, EC 2.1.3.2). Catalysed by carbamoyl-phosphate synthase / aspartate carbamoyltransferase / dihydroorotase: CAD.
N-Carbamoyl-L-aspartate => (S)-Dihydroorotate. (S)-Dihydroorotate + H2O <=> N-Carbamoyl-L-aspartate (R01993, EC 3.5.2.3). Catalysed by carbamoyl-phosphate synthase / aspartate carbamoyltransferase / dihydroorotase: CAD.
L-Valine <=> 3-Methyl-2-oxobutanoic acid. L-Valine + 2-Oxoglutarate <=> 3-Methyl-2-oxobutanoic acid + L-Glutamate (R01214, EC 2.6.1.42). Catalysed by branched-chain amino acid aminotransferase: 134966230.
Pantothenate => D-4'-Phosphopantothenate. ATP + Pantothenate <=> ADP + D-4'-Phosphopantothenate (R03018, EC 2.7.1.33). Catalysed by type II pantothenate kinase: 134930246, PANK3 (134933197), PANK1 (135056464).
Molybdopterin => Adenylated molybdopterin. ATP + Molybdopterin <=> Diphosphate + Adenylated molybdopterin (R09726, EC 2.7.7.75). Catalysed by gephyrin: GPHN (134981018).
Adenylated molybdopterin => Molybdoenzyme molybdenum cofactor. Adenylated molybdopterin + Molybdate <=> Molybdoenzyme molybdenum cofactor + AMP + H2O (R09735, EC 2.10.1.1). Catalysed by gephyrin: GPHN.
3-Aminopropanal => beta-Alanine. 3-Aminopropanal + NAD+ + H2O <=> beta-Alanine + NADH + H+ (R00904, EC 1.2.1.3). Catalysed by aldehyde dehydrogenase (NAD+): ALDH16A1 (134966270), ALDH2 (135065934).
L-Glutamate => gamma-L-Glutamyl-L-cysteine. ATP + L-Glutamate + L-Cysteine <=> ADP + Orthophosphate + gamma-L-Glutamyl-L-cysteine (R00894, EC 6.3.2.2). Catalysed by glutamate---cysteine ligase catalytic subunit: GCLC (134909631).
Phylloquinol => Vitamin K1 epoxide. Gla protein + Vitamin K1 epoxide + H2O <=> Gla protein precursor + Phylloquinol + CO2 + Oxygen (R05144, EC 4.1.1.90). Catalysed by vitamin K-dependent gamma-carboxylase: GGCX (134936751).
Vitamin K1 epoxide => Phylloquinone. Phylloquinone + Oxidized dithiothreitol + H2O <=> Vitamin K1 epoxide + Dithiothreitol (R03511, EC 1.17.4.4). Catalysed by vitamin-K-epoxide reductase (warfarin-sensitive): VKORC1L1 (135029312).
Menaquinol => 2,3-Epoxymenaquinone. 2,3-Epoxymenaquinone + Gla protein + H2O <=> Menaquinol + Gla protein precursor + CO2 + Oxygen (R09991, EC 4.1.1.90). Catalysed by vitamin K-dependent gamma-carboxylase: GGCX.
2,3-Epoxymenaquinone => Menaquinone. 2,3-Epoxymenaquinone + Dithiothreitol <=> Menaquinone + Oxidized dithiothreitol + H2O (R09992, EC 1.17.4.4). Catalysed by vitamin-K-epoxide reductase (warfarin-sensitive): VKORC1L1.
NAD+ => NADP+. ATP + NAD+ <=> ADP + NADP+ (R00104, EC 2.7.1.23). Catalysed by NAD+ kinase: NADK (134966370).
Enzyme N6-(dihydrolipoyl)lysine <=> Enzyme N6-(lipoyl)lysine. Enzyme N6-(dihydrolipoyl)lysine + NAD+ <=> Enzyme N6-(lipoyl)lysine + NADH + H+ (R07618, EC 1.8.1.4). Catalysed by dihydrolipoyl dehydrogenase: DLD (134932549).
Pyridoxal <=> Pyridoxal phosphate. Pyridoxal phosphate + H2O <=> Pyridoxal + Orthophosphate (R00173, EC 3.1.3.74). Catalysed by pyridoxal phosphate phosphatase PHOSPHO2: PHOSPHO2 (134944716).
L-Methionine => S-Adenosyl-L-methionine. Orthophosphate + Diphosphate + S-Adenosyl-L-methionine <=> ATP + L-Methionine + H2O (R00177, EC 2.5.1.6). Catalysed by S-adenosylmethionine synthetase: MAT2B (134933190), MAT2A (134936752), MAT1A (135055107).
Pyridoxine <=> Pyridoxine phosphate. Pyridoxine + Orthophosphate <=> Pyridoxine phosphate + H2O (R01911, EC 3.1.3.74). Catalysed by pyridoxal phosphate phosphatase PHOSPHO2: PHOSPHO2.

Modules complete in this genome
Adenine ribonucleotide biosynthesis, IMP => ADP,ATP (M00049)
Pyrimidine ribonucleotide biosynthesis, UMP => UDP/UTP,CDP/CTP (M00052)
